NAD metabolism in Streptococcus sanguinis SK678
Subsystem of AGORA2 Streptococcus sanguinis SK678, a genome-scale metabolic model of Streptococcus sanguinis SK678, version 2.01. It holds 14 reactions and 18 genes.

1. NAD Kinase, EC 2.7.1.23
   ATP + NAD+ => ADP + H+ + NADP+  (cytosol)
   Genes: HMPREF9392_RS04585

2. NAD kinase (dTTP), EC 2.7.1.23
   dTTP + NAD+ => dTDP + H+ + NADP+  (cytosol)
   Genes: HMPREF9392_RS04585

3. nicotinamide-nucleotide adenylyltransferase, EC 2.7.7.1, 2.7.7.18
   ATP + H+ + NMN => NAD+ + Diphosphate  (cytosol)
   Genes: HMPREF9392_RS09390 or HMPREF9392_RS07475

4. NMN phosphatase, EC 3.1.3.2
   ADP + H+ + NMN => ATP + N-Ribosylnicotinamide  (cytosol)
   Genes: HMPREF9392_RS09390 or HMPREF9392_RS05785

5. Purine-Nucleoside Phosphorylase, EC 2.4.2.-, 2.4.2.1
   phosphate + N-Ribosylnicotinamide <=> H+ + Nicotinamide + alpha-D-Ribose 1-phosphate  (cytosol)
   Genes: (HMPREF9392_RS04365 or HMPREF9392_RS04360) or HMPREF9392_RS04360 or (WP_002900269.1 or deoD)

6. nicotinamidase, EC 3.5.1.19
   H2O + Nicotinamide => Nicotinate + Ammonium  (cytosol)
   Genes: HMPREF9392_RS07530

7. NAPRTase, EC 2.4.2.11
   H+ + Nicotinate + 5-Phospho-alpha-D-ribose 1-diphosphate => Nicotinate D-ribonucleotide + Diphosphate  (cytosol)
   Genes: HMPREF9392_RS01645 or WP_002903285.1

8. Nicotinate-Nucleotide Adenylyltransferase, EC 2.7.7.1, 2.7.7.18
   ATP + H+ + Nicotinate D-ribonucleotide => Deamino-NAD+ + Diphosphate  (cytosol)
   Genes: 888819.3.692.peg

9. NAD synthase (nh3), EC 6.3.1.5, 6.3.5.1
   ATP + Deamino-NAD+ + Ammonium => AMP + H+ + NAD+ + Diphosphate  (cytosol)
   Genes: 888819.3.1884.peg

10. NAD Synthase (Glutamine-Hydrolysing), EC 6.3.5.1
   ATP + Deamino-NAD+ + L-glutamine + H2O => AMP + L-glutamate + H+ + NAD+ + Diphosphate  (cytosol)
   Genes: WP_002901942.1

11. Nicotinate-nucleotide dimethylbenzimidazole phosphoribosyltransferase, EC 2.4.2.21
   5,6-Dimethylbenzimidazole + Nicotinate D-ribonucleotide => N1-(5-Phospho-alpha-D-ribosyl)-5,6-dimethylbenzimidazole + H+ + Nicotinate  (cytosol)
   Genes: HMPREF9392_RS07715 or WP_002902504.1

12. nucleotide phosphatase, EC 2.4.2.1
   H+ + Nicotinate + alpha-D-Ribose 1-phosphate <=> Nicotinate D-ribonucleoside + phosphate  (cytosol)
   Genes: (HMPREF9392_RS04365 or HMPREF9392_RS04360) or (WP_002900269.1 or deoD)

13. Nicotinate D-Ribonucleotide Phosphohydrolase, EC 3.1.3.-, 3.1.3.5
   H2O + Nicotinate D-ribonucleotide => Nicotinate D-ribonucleoside + phosphate  (cytosol)
   Genes: HMPREF9392_RS04440

14. NADH peroxidase
   Hydrogen peroxide + H+ + NADH => 2 H2O + NAD+  (cytosol)
   Genes: HMPREF9392_RS04910 or HMPREF9392_RS04910

Genes: HMPREF9392_RS04585, 888819.3.1884.peg, WP_002901942.1, HMPREF9392_RS01645, WP_002903285.1, HMPREF9392_RS09390, HMPREF9392_RS07475, HMPREF9392_RS05785, HMPREF9392_RS07530, 888819.3.692.peg, HMPREF9392_RS07715, WP_002902504.1, HMPREF9392_RS04365, HMPREF9392_RS04360, WP_002900269.1, deoD, HMPREF9392_RS04910, HMPREF9392_RS04440